AGORA 1.03 Bifidobacterium animalis lactis V9: Glycolysis/gluconeogenesis
Organism: Bifidobacterium animalis lactis V9
17 reactions and 17 genes.

- ethanol + NAD+ ⇌ acetaldehyde + H+ + NADH in the cytosol. alcohol dehydrogenase (ethanol) (EC 1.1.1.1, 1.1.1.71), encoded by 573236.5.peg.393 or 573236.5.peg.124.
- D-Glycerate 2-phosphate ⇌ H2O + Phosphoenolpyruvate in the cytosol. Enolase (EC 4.2.1.11), encoded by 573236.5.peg.1025.
- ADP + H+ + Phosphoenolpyruvate → ATP + pyruvate in the cytosol. Pyruvate Kinase (EC 2.7.1.40), encoded by 573236.5.peg.991.
- (S)-lactate + NAD+ ⇌ H+ + NADH + pyruvate in the cytosol. L-Lactate Dehydrogenase (EC 1.1.1.27), encoded by 573236.5.peg.334 or 573236.5.peg.1229.
- ATP + D-Glucose 1-phosphate + H+ → ADP alpha-D-glucoside(2-) + Diphosphate in the cytosol. glucose-1-phosphate adenylyltransferase (EC 2.7.7.27), encoded by 573236.5.peg.920.
- D-glucose + triphosphate(5-) → D-Glucose 6-phosphate + H+ + Diphosphate in the cytosol. Polyphosphate glucokinase (EC 2.7.1.63), encoded by 573236.5.peg.709.
- D-Glucose 6-phosphate ⇌ beta-D-glucose 6-phosphate in the cytosol. alpha-D-Glucose 6-phosphate ketol-isomerase (EC 5.1.3.15, 5.3.1.9), encoded by 573236.5.peg.303.
- beta-D-glucose 6-phosphate ⇌ D-Fructose 6-phosphate in the cytosol. beta-D-Glucose 6-phosphate ketol-isomerase (EC 5.3.1.9), encoded by 573236.5.peg.303.
- ATP + D-Fructose 6-phosphate → ADP + D-Fructose 1,6-bisphosphate + H+ in the cytosol. Phosphofructokinase (EC 2.7.1.11), no gene assigned.
- D-Fructose 1,6-bisphosphate ⇌ Dihydroxyacetone phosphate + Glyceraldehyde 3-phosphate in the cytosol. Fructose-Bisphosphate Aldolase (EC 4.1.2.13), encoded by 573236.5.peg.128.
- Dihydroxyacetone phosphate ⇌ Glyceraldehyde 3-phosphate in the cytosol. Triose-Phosphate Isomerase (EC 5.3.1.1), encoded by 573236.5.peg.855.
- Glyceraldehyde 3-phosphate + NAD+ + phosphate ⇌ 3-Phospho-D-glyceroyl phosphate + H+ + NADH in the cytosol. Glyceraldehyde-3-Phosphate Dehydrogenase (EC 1.2.1.12, 1.2.1.59), encoded by 573236.5.peg.1174.
- 3-Phospho-D-glycerate + ATP ⇌ 3-Phospho-D-glyceroyl phosphate + ADP in the cytosol. Phosphoglycerate Kinase (EC 2.7.2.3), encoded by 573236.5.peg.856.
- D-Glucose 6-phosphate ⇌ D-Fructose 6-phosphate in the cytosol. Glucose-6-Phosphate Isomerase (EC 5.3.1.9), encoded by 573236.5.peg.303.
- D-Glucose 1-phosphate ⇌ D-Glucose 6-phosphate in the cytosol. Phosphoglucomutase (EC 5.4.2.2, 5.4.2.5, 5.4.2.8), encoded by 573236.5.peg.439 or 573236.5.peg.1008.
- ATP + D-glucose → ADP + D-Glucose 6-phosphate + H+ in the cytosol. Hexokinase (D-Glucose:ATP) (EC 2.7.1.1, 2.7.1.2), no gene assigned.
- D-Glycerate 2-phosphate ⇌ 3-Phospho-D-glycerate in the cytosol. Phosphoglycerate Mutase (EC 5.4.2.1, 5.4.2.11, 5.4.2.12), encoded by 573236.5.peg.459 or 573236.3.peg.749.